Chloroalkane and chloroalkene degradation - Haemophilus influenzae 723
KEGG pathway hix00625
Organism: Haemophilus influenzae 723 (Prokaryotes > Bacteria > other Gammaproteobacteria > Haemophilus)
Genes are placed on KEGG's reference pathway by orthology. The organism may not use every step.
Class: Metabolism > Xenobiotics biodegradation and metabolism

Reactions:
- trans-3-Chloro-2-propene-1-ol => trans-3-Chloroallyl aldehyde. trans-3-Chloro-2-propene-1-ol + NAD+ <=> trans-3-Chloroallyl aldehyde + NADH + H+ (R05233, EC 1.1.1.1). Catalysed by S-(hydroxymethyl)glutathione dehydrogenase / alcohol dehydrogenase: frmA (NTHI723_01520).
- cis-3-Chloro-2-propene-1-ol => cis-3-Chloroallyl aldehyde. cis-3-Chloro-2-propene-1-ol + NAD+ <=> cis-3-Chloroallyl aldehyde + NADH + H+ (R05234, EC 1.1.1.1). Catalysed by S-(hydroxymethyl)glutathione dehydrogenase / alcohol dehydrogenase: frmA.
